A KEGG organism pathway
Organism: Cardinium endosymbiont of Sogatella furcifera (Prokaryotes > Bacteria > Bacteroidota > Cardinium)
Derived from the reference map by orthology, which does not show that the pathway is active here.

[Reactions]
UDP-N-acetyl-alpha-D-glucosamine => UDP-N-acetyl-3-(1-carboxyvinyl)-D-glucosamine. Phosphoenolpyruvate + UDP-N-acetyl-alpha-D-glucosamine <=> UDP-N-acetyl-3-(1-carboxyvinyl)-D-glucosamine + Orthophosphate (R00660, EC 2.5.1.7). Catalysed by UDP-N-acetylglucosamine 1-carboxyvinyltransferase: CE557_615.
UDP-N-acetyl-3-(1-carboxyvinyl)-D-glucosamine => UDP-N-acetylmuramate. UDP-N-acetylmuramate + NAD+ <=> UDP-N-acetyl-3-(1-carboxyvinyl)-D-glucosamine + NADH + H+ (R03191, EC 1.3.1.98). Catalysed by UDP-N-acetylmuramate dehydrogenase: CE557_309.
UDP-N-acetylmuramate => UDP-N-acetylmuramoyl-L-alanine. ATP + UDP-N-acetylmuramate + L-Alanine <=> ADP + Orthophosphate + UDP-N-acetylmuramoyl-L-alanine (R03193, EC 6.3.2.8). Catalysed by UDP-N-acetylmuramate--alanine ligase: CE557_460.
UDP-N-acetylmuramoyl-L-alanine => UDP-N-acetylmuramoyl-L-alanyl-D-glutamate. ATP + UDP-N-acetylmuramoyl-L-alanine + D-Glutamate <=> ADP + Orthophosphate + UDP-N-acetylmuramoyl-L-alanyl-D-glutamate (R02783, EC 6.3.2.9). Catalysed by UDP-N-acetylmuramoylalanine--D-glutamate ligase: CE557_550.
UDP-N-acetylmuramoyl-L-alanyl-gamma-D-glutamyl-L-lysine + D-Alanyl-D-alanine => UDPMurNAc(oyl-L-Ala-D-gamma-Glu-L-Lys-D-Ala-D-Ala). ATP + UDP-N-acetylmuramoyl-L-alanyl-gamma-D-glutamyl-L-lysine + D-Alanyl-D-alanine <=> ADP + Orthophosphate + UDPMurNAc(oyl-L-Ala-D-gamma-Glu-L-Lys-D-Ala-D-Ala) (R04573, EC 6.3.2.10). Catalysed by Alr-MurF fusion protein: CE557_740; UDP-N-acetylmuramoyl-tripeptide--D-alanyl-D-alanine ligase: CE557_639.
UDPMurNAc(oyl-L-Ala-D-gamma-Glu-L-Lys-D-Ala-D-Ala) + di-trans,poly-cis-Undecaprenyl phosphate => MurAc(oyl-L-Ala-D-gamma-Glu-L-Lys-D-Ala-D-Ala)-diphospho-undecaprenol. UDPMurNAc(oyl-L-Ala-D-gamma-Glu-L-Lys-D-Ala-D-Ala) + di-trans,poly-cis-Undecaprenyl phosphate <=> UMP + MurAc(oyl-L-Ala-D-gamma-Glu-L-Lys-D-Ala-D-Ala)-diphospho-undecaprenol (R05629, EC 2.7.8.13). Catalysed by phospho-N-acetylmuramoyl-pentapeptide-transferase: CE557_687.
MurAc(oyl-L-Ala-D-gamma-Glu-L-Lys-D-Ala-D-Ala)-diphospho-undecaprenol => Undecaprenyl-diphospho-N-acetylmuramoyl-(N-acetylglucosamine)-L-alanyl-gamma-D-glutamyl-L-lysyl-D-alanyl-D-alanine. MurAc(oyl-L-Ala-D-gamma-Glu-L-Lys-D-Ala-D-Ala)-diphospho-undecaprenol + UDP-N-acetyl-alpha-D-glucosamine <=> Undecaprenyl-diphospho-N-acetylmuramoyl-(N-acetylglucosamine)-L-alanyl-gamma-D-glutamyl-L-lysyl-D-alanyl-D-alanine + UDP (R05662, EC 2.4.1.227). Catalysed by UDP-N-acetylglucosamine--N-acetylmuramyl-(pentapeptide) pyrophosphoryl-undecaprenol N-acetylglucosamine transferase: CE557_675.
UDP-N-acetylmuramoyl-L-alanyl-D-glutamate => UDP-N-acetylmuramoyl-L-alanyl-gamma-D-glutamyl-meso-2,6-diaminopimelate. ATP + UDP-N-acetylmuramoyl-L-alanyl-D-glutamate + meso-2,6-Diaminoheptanedioate <=> ADP + Orthophosphate + UDP-N-acetylmuramoyl-L-alanyl-gamma-D-glutamyl-meso-2,6-diaminopimelate (R02788, EC 6.3.2.13). Catalysed by UDP-N-acetylmuramoyl-L-alanyl-D-glutamate--2,6-diaminopimelate ligase: CE557_353.
UDP-N-acetylmuramoyl-L-alanyl-gamma-D-glutamyl-meso-2,6-diaminopimelate + D-Alanyl-D-alanine => UDP-N-acetylmuramoyl-L-alanyl-D-glutamyl-6-carboxy-L-lysyl-D-alanyl-D-alanine. ATP + UDP-N-acetylmuramoyl-L-alanyl-gamma-D-glutamyl-meso-2,6-diaminopimelate + D-Alanyl-D-alanine <=> ADP + Orthophosphate + UDP-N-acetylmuramoyl-L-alanyl-D-glutamyl-6-carboxy-L-lysyl-D-alanyl-D-alanine (R04617, EC 6.3.2.10). Catalysed by Alr-MurF fusion protein: CE557_740; UDP-N-acetylmuramoyl-tripeptide--D-alanyl-D-alanine ligase: CE557_639.
UDP-N-acetylmuramoyl-L-alanyl-D-glutamyl-6-carboxy-L-lysyl-D-alanyl-D-alanine + di-trans,poly-cis-Undecaprenyl phosphate => Undecaprenyl-diphospho-N-acetylmuramoyl-L-alanyl-D-glutamyl-meso-2,6-diaminopimeloyl-D-alanyl-D-alanine. UDP-N-acetylmuramoyl-L-alanyl-D-glutamyl-6-carboxy-L-lysyl-D-alanyl-D-alanine + di-trans,poly-cis-Undecaprenyl phosphate <=> UMP + Undecaprenyl-diphospho-N-acetylmuramoyl-L-alanyl-D-glutamyl-meso-2,6-diaminopimeloyl-D-alanyl-D-alanine (R05630, EC 2.7.8.13). Catalysed by phospho-N-acetylmuramoyl-pentapeptide-transferase: CE557_687.
Undecaprenyl-diphospho-N-acetylmuramoyl-L-alanyl-D-glutamyl-meso-2,6-diaminopimeloyl-D-alanyl-D-alanine => Undecaprenyl-diphospho-N-acetylmuramoyl-(N-acetylglucosamine)-L-alanyl-D-glutamyl-meso-2,6-diaminopimeloyl-D-alanyl-D-alanine. Undecaprenyl-diphospho-N-acetylmuramoyl-L-alanyl-D-glutamyl-meso-2,6-diaminopimeloyl-D-alanyl-D-alanine + UDP-N-acetyl-alpha-D-glucosamine <=> Undecaprenyl-diphospho-N-acetylmuramoyl-(N-acetylglucosamine)-L-alanyl-D-glutamyl-meso-2,6-diaminopimeloyl-D-alanyl-D-alanine + UDP (R05032, EC 2.4.1.227). Catalysed by UDP-N-acetylglucosamine--N-acetylmuramyl-(pentapeptide) pyrophosphoryl-undecaprenol N-acetylglucosamine transferase: CE557_675.
UDP-N-acetyl-3-(1-carboxyvinyl)-D-glucosamine => UDP-N-acetylmuramate. UDP-N-acetylmuramate + NADP+ <=> UDP-N-acetyl-3-(1-carboxyvinyl)-D-glucosamine + NADPH + H+ (R03192, EC 1.3.1.98). Catalysed by UDP-N-acetylmuramate dehydrogenase: CE557_309.
D-Alanine <=> D-Alanyl-D-alanine. ATP + 2 D-Alanine <=> ADP + Orthophosphate + D-Alanyl-D-alanine (R01150, EC 6.3.2.4). Catalysed by D-alanine-D-alanine ligase: CE557_630, CE557_749.
trans,trans-Farnesyl diphosphate => di-trans,poly-cis-Undecaprenyl diphosphate. trans,trans-Farnesyl diphosphate + 8 Isopentenyl diphosphate <=> di-trans,poly-cis-Undecaprenyl diphosphate + 8 Diphosphate (R06447, EC 2.5.1.31). Catalysed by undecaprenyl diphosphate synthase: CE557_319.
di-trans,poly-cis-Undecaprenyl diphosphate => di-trans,poly-cis-Undecaprenyl phosphate. di-trans,poly-cis-Undecaprenyl diphosphate + H2O <=> di-trans,poly-cis-Undecaprenyl phosphate + Orthophosphate (R05627, EC 3.6.1.27). Catalysed by undecaprenyl-diphosphatase: CE557_289.

[Other genes on the map]
CE557_139: Penicillin binding protein transpeptidase domain protein [K05366; EC 2.4.99.28, 3.4.16.4]
CE557_352: Peptidoglycan synthase FtsI [K03587; EC 3.4.16.4]

The pathway described above: Peptidoglycan biosynthesis - Cardinium endosymbiont of Sogatella furcifera
KEGG pathway cec00550
Class: Metabolism > Glycan biosynthesis and metabolism
